AGORA2 Acinetobacter baumannii NIPH 527: Lipopolysaccharide biosynthesis
Organism: Acinetobacter baumannii NIPH 527
30 reactions and 11 genes.

reaction | equation | compartment | EC | gene rule | PMID
KDOPSr: 3-deoxy-D-manno-octulosonic-acid 8-phosphate synthease, reversible | D-Arabinose 5-phosphate + H2O + Phosphoenolpyruvate ⇌ 3-Deoxy-D-manno-octulosonate 8-phosphate + phosphate | cytosol | 2.5.1.55 | F921_RS14355 | -
KDOPP: 3-deoxy-manno-octulosonate-8-phosphatase | H2O + 3-Deoxy-D-manno-octulosonate 8-phosphate → 3-Deoxy-D-manno-2-octulosonate + phosphate | cytosol | 3.1.3.45 | F921_RS17965 | -
KDOCT2: 3-deoxy-manno-octulosonate cytidylyltransferase | CTP + 3-Deoxy-D-manno-2-octulosonate → CMP-3-deoxy-D-manno-octulosonate + Diphosphate | cytosol | 2.7.7.38 | F921_RS16125 | -
CDOSKT: 3-deoxy-D-manno-octulosonic acid transferase | CMP-3-deoxy-D-manno-octulosonate + KDO-lipid IV(A) ⇌ CMP + H+ + KDO(2)-lipid IV(A) | cytosol | 2.4.99.13 | - | -
EDTXS1: Endotoxin Synthesis (lauroyl transferase) | Dodecanoyl-ACP (n-C12:0ACP) + KDO(2)-lipid IV(A) → acyl carrier protein + KDO(2)-lipid IV(A) with laurate | cytosol | 2.3.1.- | F921_RS21945 or F921_RS10350 or F921_RS17880 | -
EDTXS2: Endotoxin Synthesis (myristoyl transferase) | KDO(2)-lipid IV(A) with laurate + Myristoyl-ACP (n-C14:0ACP) → acyl carrier protein + KDO(2)-lipid (A) | cytosol | 2.3.1.- | - | -
HEPT1: heptosyltransferase I (LPS core synthesis) | ADP-L-glycero-D-manno-heptose + KDO(2)-lipid (A) → ADP + H+ + heptosyl-kdo2-lipidA | cytosol | 2.4.1.- | - | -
HEPT2: heptosyltransferase II (LPS core synthesis) | ADP-L-glycero-D-manno-heptose + heptosyl-kdo2-lipidA → ADP + H+ + heptosyl-heptosyl-kdo2-lipidA | cytosol | 2.4.1.- | - | -
HEPK1: LPS heptose kinase I (LPS core synthesis) | ATP + heptosyl-heptosyl-kdo2-lipidA → ADP + H+ + phospho-heptosyl-heptosyl-kdo2-lipidA | cytosol | 2.7.1.166 | - | -
HEPT3: heptosyltransferase III (LPS core synthesis) | ADP-L-glycero-D-manno-heptose + phospho-heptosyl-heptosyl-kdo2-lipidA → ADP + H+ + heptosyl-phospho-heptosyl-heptosyl-kdo2-lipidA | cytosol | 2.4.1.- | - | -
HEPK2: LPS heptose kinase II (LPS core synthesis) | ATP + heptosyl-phospho-heptosyl-heptosyl-kdo2-lipidA → ADP + H+ + phospho-heptosyl-phospho-heptosyl-heptosyl-kdo2-lipidA | cytosol | 2.7.1.167 | - | -
MOAT3C: 3-deoxy-D-manno-octulosonic acid transferase III (LPS core biosynthesis) | CMP-3-deoxy-D-manno-octulosonate + phospho-heptosyl-phospho-heptosyl-heptosyl-kdo2-lipidA → CMP + H+ + kdo-phospho-heptosyl-phospho-heptosyl-heptosyl-kdo2-lipidA | cytosol | 2.4.99.12 | - | -
RHAT1: rhamnosyltransferase I (LPS core biosynthesis) | dTDP-L-rhamnose + kdo-phospho-heptosyl-phospho-heptosyl-heptosyl-kdo2-lipidA → dTDP + H+ + inner core oligosaccharide lipid A (E coli) | cytosol | 2.4.1.- | - | -
GLCTR1: glucosyltransferase I (LPS core synthesis) | inner core oligosaccharide lipid A (E coli) + UDPglucose → glucosyl-inner core oligosaccharide lipid A + H+ + UDP | cytosol | 2.4.1.- | - | -
GALT1: galactosyltransferase I (LPS core synthesis) | glucosyl-inner core oligosaccharide lipid A + UDPglucose → galactosyl-glucosyl-inner core oligosaccharide lipid A + H+ + UDP | cytosol | 2.4.1.- | - | -
GLCTR2: glucosyltransferase II (LPS core synthesis) | galactosyl-glucosyl-inner core oligosaccharide lipid A + UDPglucose → glucosyl-galactosyl-glucosyl-inner core oligosaccharide lipid A + H+ + UDP | cytosol | 2.4.1.- | - | -
GLCTR3: glucosyltransferase III (LPS core synthesis) | glucosyl-galactosyl-glucosyl-inner core oligosaccharide lipid A + UDPglucose → glucosyl-glucosyl-galactosyl-glucosyl-inner core oligosaccharide lipid A + H+ + UDP | cytosol | 2.4.1.- | - | -
HEPT4: heptosyltransferase IV (LPS core synthesis) | ADP-L-glycero-D-manno-heptose + glucosyl-glucosyl-galactosyl-glucosyl-inner core oligosaccharide lipid A → ADP + core oligosaccharide lipid A + H+ | cytosol | 2.4.1.56 | - | -
MOAT: 3-deoxy-D-manno-octulosonic acid transferase | CMP-3-deoxy-D-manno-octulosonate + 2,3,23-Tetrakis(beta-hydroxymyristoyl)-D-glucosaminyl-1,6-beta-D-glucosamine 1,4-bisphosphate → CMP + H+ + KDO-lipid IV(A) | cytosol | 2.4.99.12 | - | -
S7PIr: sedoheptulose 7-phosphate isomerase (reversible) | Sedoheptulose 7-phosphate ⇌ D-Glycero-D-manno-heptose 7-phosphate | cytosol | 5.3.1.- | - | -
GMHEPK: D-glycero-D-manno-heptose 7-phosphate kinase | ATP + D-Glycero-D-manno-heptose 7-phosphate → ADP + D-Glycero-D-manno-heptose 1,7-bisphosphate + H+ | cytosol | 2.7.1.167, 2.7.7.70 | - | -
GMHEPPA: D-glycero-D-manno-heptose 1,7-bisphosphate phosphatase | D-Glycero-D-manno-heptose 1,7-bisphosphate + H2O → D-Glycero-D-manno-heptose 1-phosphate + phosphate | cytosol | 3.1.3.82, 3.1.3.83 | - | -
GMHEPAT: D-glycero-D-manno-hepose 1-phosphate adenyltransferase | ATP + D-Glycero-D-manno-heptose 1-phosphate + H+ → ADP-D-glycero-D-manno-heptose + Diphosphate | cytosol | 2.7.1.167, 2.7.7.70 | - | -
AGMHE: ADP-D-glycero-D-manno-heptose epimerase | ADP-D-glycero-D-manno-heptose → ADP-L-glycero-D-manno-heptose | cytosol | 5.1.3.20 | - | -
TDPDRRr: dTDP-4-dehydrorhamnose reductase, reversible | dTDP-4-dehydro-6-deoxy-L-mannose(2-) + H+ + NADPH ⇌ dTDP-L-rhamnose + NADP+ | cytosol | 1.1.1.133 | - | -
UHGADA: UDP-3-O-acetylglucosamine deacetylase | H2O + UDP-3-O-(3-hydroxytetradecanoyl)-N-acetylglucosamine → Acetate + UDP-3-O-(3-hydroxytetradecanoyl)-D-glucosamine | cytosol | 3.5.1.108 | F921_RS05380 | -
U23GAAT: UDP-3-O-(3-hydroxymyristoyl)glucosamine acyltransferase | (R)-3-Hydroxytetradecanoyl-[acyl-carrier protein] + UDP-3-O-(3-hydroxytetradecanoyl)-D-glucosamine → acyl carrier protein + H+ + UDP-2,3-bis(3-hydroxytetradecanoyl)glucosamine | cytosol | 2.3.1.191 | F921_RS13970 | -
LPADSS: Lipid A disaccaride synthase | 2,3-Bis(3-hydroxytetradecanoyl)-beta-D-glucosaminyl 1-phosphate + UDP-2,3-bis(3-hydroxytetradecanoyl)glucosamine → H+ + Lipid A Disaccharide + UDP | cytosol | 2.4.1.182 | F921_RS15670 | -
TDSK: Tetraacyldisaccharide 4kinase | ATP + Lipid A Disaccharide → ADP + H+ + 2,3,23-Tetrakis(beta-hydroxymyristoyl)-D-glucosaminyl-1,6-beta-D-glucosamine 1,4-bisphosphate | cytosol | 2.7.1.130 | F921_RS16130 | -
USHD: UDP-sugar hydrolase | H2O + UDP-2,3-bis(3-hydroxytetradecanoyl)glucosamine → 2 H+ + 2,3-Bis(3-hydroxytetradecanoyl)-beta-D-glucosaminyl 1-phosphate + UMP | cytosol | 3.6.1.45 | F921_RS13365 | -

Genes: F921_RS21945, F921_RS10350, F921_RS17880, F921_RS16125, F921_RS17965, F921_RS14355, F921_RS15670, F921_RS16130, F921_RS13970, F921_RS05380, F921_RS13365